Terpenoid backbone biosynthesis in Acinetobacter baumannii ABIsac ColiR
Subsystem of AGORA2 Acinetobacter baumannii ABIsac ColiR, a genome-scale metabolic model of Acinetobacter baumannii ABIsac ColiR, version 2.01. It holds 14 reactions and 8 genes.

- Glyceraldehyde 3-phosphate + proton + Pyruvate -> Carbon dioxide + 1-deoxy-D-xylulose 5-phosphate in the cytosol. 1-deoxy-D-xylulose 5-phosphate synthase (EC 4.1.3.37), encoded by 1200351.3.3244.peg.
- 1-deoxy-D-xylulose 5-phosphate + proton + Nicotinamide adenine dinucleotide phosphate - reduced <-> 2-C-methyl-D-erythritol 4-phosphate + Nicotinamide adenine dinucleotide phosphate in the cytosol. 1-deoxy-D-xylulose reductoisomerase, reversible (EC 1.1.1.267), encoded by BN50_RS10840.
- 2-C-methyl-D-erythritol 4-phosphate + CTP + proton -> 4-(cytidine 5-diphospho)-2-C-methyl-D-erythritol + Diphosphate in the cytosol. 2-C-methyl-D-erythritol 4-phosphate cytidylyltransferase (EC 2.7.7.60), encoded by BN50_RS10395.
- 4-(cytidine 5-diphospho)-2-C-methyl-D-erythritol + ATP -> 2-phospho-4-(cytidine 5-diphospho)-2-C-methyl-D-erythritol + ADP + proton in the cytosol. 4-(cytidine 5-diphospho)-2-C-methyl-D-erythritol kinase (EC 2.7.1.148), encoded by BN50_RS04205.
- 2-phospho-4-(cytidine 5-diphospho)-2-C-methyl-D-erythritol -> 2-C-methyl-D-erythritol 2,4-cyclodiphosphate + CMP in the cytosol. 2-C-methyl-D-erythritol 2,4-cyclodiphosphate synthase (EC 4.6.1.12), encoded by BN50_RS10895.
- 2-C-methyl-D-erythritol 2,4-cyclodiphosphate + Nicotinamide adenine dinucleotide - reduced -> 1-hydroxy-2-methyl-2-(E)-butenyl 4-diphosphate + Water + Nicotinamide adenine dinucleotide in the cytosol. 2C-methyl-D-erythritol 2,4 cyclodiphosphate dehydratase (EC 1.17.7.1), encoded by BN50_RS02735.
- 1-hydroxy-2-methyl-2-(E)-butenyl 4-diphosphate + proton + Nicotinamide adenine dinucleotide - reduced -> Dimethylallyl diphosphate + Water + Nicotinamide adenine dinucleotide in the cytosol. 1-hydroxy-2-methyl-2-(E)-butenyl 4-diphosphate reductase (dmpp) (EC 1.17.1.2), encoded by BN50_RS16870.
- 1-hydroxy-2-methyl-2-(E)-butenyl 4-diphosphate + proton + Nicotinamide adenine dinucleotide phosphate - reduced <-> Dimethylallyl diphosphate + Water + Nicotinamide adenine dinucleotide phosphate in the cytosol. 4-hydroxy-3-methylbut-2-enyl diphosphate reductase (NADP), reversible (EC 1.17.1.2), encoded by BN50_RS16870.
- 1-hydroxy-2-methyl-2-(E)-butenyl 4-diphosphate + proton + Nicotinamide adenine dinucleotide - reduced -> Water + Isopentenyl diphosphate + Nicotinamide adenine dinucleotide in the cytosol. 1-hydroxy-2-methyl-2-(E)-butenyl 4-diphosphate reductase (ipdp) (EC 1.17.1.2), encoded by BN50_RS16870.
- all-trans-Heptaprenyl diphosphate + Isopentenyl diphosphate -> all-trans-Octaprenyl diphosphate + Diphosphate in the cytosol. all-trans-Heptaprenyltransferase (EC 2.5.1.90), no gene assigned.
- all-trans-Hexaprenyl diphosphate + Isopentenyl diphosphate -> all-trans-Heptaprenyl diphosphate + Diphosphate in the cytosol. trans-hexaprenyltranstransferase (EC 2.5.1.30), no gene assigned.
- Farnesyl diphosphate + 3 Isopentenyl diphosphate -> all-trans-Hexaprenyl diphosphate + 3 Diphosphate in the cytosol. Hexaprenyl-pyrophosphate-synthase (EC 2.5.1.83), no gene assigned.
- 1-hydroxy-2-methyl-2-(E)-butenyl 4-diphosphate + proton + Nicotinamide adenine dinucleotide phosphate - reduced -> Water + Isopentenyl diphosphate + Nicotinamide adenine dinucleotide phosphate in the cytosol. isopentenyl-diphosphateNAD(P)+ oxidoreductase (EC 1.17.1.2), encoded by BN50_RS16870.
- 4-hydroxybenzoate + all-trans-Nonaprenyl diphosphate; solanesyl diphosphate <-> Nonaprenyl-4-hydroxybenzoate + Diphosphate in the cytosol. solanesyl-diphosphate:4-hydroxybenzoate nonaprenyltransferase, encoded by BN50_RS12880.